Alternate Carbon Metabolism in an organism or community that the file does not name
Subsystem of ModelinRefCondition_orot (SystemsBioinformatics/cbmpy), a genome-scale metabolic model of an organism or community that the file does not name. It holds 19 reactions.
The model file names no subsystems; reactions are grouped by the subsystem or pathway that their identifiers have in BiGG, VMH, KEGG or MetaCyc, so a group may be only a fragment of its pathway.

- alpha-D-Galactose 1-phosphate + UDPglucose ⇌ UDPgalactose + D-Glucose 1-phosphate in the cytosol. UDPglucose--hexose-1-phosphate uridylyltransferase (EC 2.7.7.12), no gene assigned.
- D-Glucose 1-phosphate ⇌ D-Glucose 6-phosphate in the cytosol. phosphoglucomutase (EC 5.4.2.2, 5.4.2.5, 5.4.2.8), no gene assigned.
- UDPglucose ⇌ UDPgalactose in the cytosol. UDPglucose 4-epimerase (EC 5.1.3.2), no gene assigned.
- H+ + NADH + L-Lactaldehyde ⇌ NAD+ + (S)-Propane-1,2-diol in the cytosol. lacaldehyde reductase (S-propane-1,2-diol forming) (EC 1.1.1.77), no gene assigned.
- ATP + D-Fructose → ADP + H+ + D-Fructose 6-phosphate in the cytosol. D-fructokinase // D-fructose(D-mannose)kinase // fructokinase // fructokinase (phosphorylating) (EC 2.7.1.1, 2.7.1.4), no gene assigned.
- D-Mannose 6-phosphate ⇌ D-Fructose 6-phosphate in the cytosol. mannose-6-phosphate isomerase (EC 5.3.1.8), no gene assigned.
- alpha-D-Ribose 1-phosphate ⇌ alpha-D-Ribose 5-phosphate in the cytosol. phosphopentomutase (EC 5.4.2, 5.4.2.2, 5.4.2.7), no gene assigned.
- H2O + 2-Phosphoglycolate → Phosphate + Glycolate in the cytosol. Phosphoglycolate phosphatase (EC 3.1.3.18), no gene assigned.
- D-Mannose 1-phosphate ⇌ D-Mannose 6-phosphate in the cytosol. phosphomannomutase (EC 5.4.2.8), no gene assigned.
- ATP + Deoxyribose → ADP + H+ + 2-Deoxy-D-ribose 5-phosphate in the cytosol. Deoxyribokinase (EC 2.7.1.15), no gene assigned.
- 2-Deoxy-D-ribose 5-phosphate → Acetaldehyde + Glyceraldehyde 3-phosphate in the cytosol. deoxyribose-phosphate aldolase (EC 4.1.2.4), no gene assigned.
- H+ + NADH + D-Glyceraldehyde ⇌ NAD+ + Glycerol in the cytosol. alcohol dehydrogenase (glycerol) (EC 1.1.1.21, 1.1.1.72), no gene assigned.
- NAD+ + Glycerol → H+ + NADH + Dihydroxyacetone in the cytosol. Glycerol dehydrogenase (EC 1.1.1.6), no gene assigned.
- ATP + Glycerol → ADP + H+ + Glycerol 3-phosphate in the cytosol. glycerol kinase (EC 2.7.1.30), no gene assigned.
- NAD+ + Glycerol 3-phosphate ⇌ H+ + NADH + Dihydroxyacetone phosphate in the cytosol. glycerol-3-phosphate dehydrogenase (NAD) (EC 1.1.1.94), no gene assigned.
- ATP + D-Tagatose 6-phosphate → ADP + H+ + D-Tagatose 1,6-biphosphate in the cytosol. Phosphofructokinase (2) (EC 2.7.1.11, 2.7.1.144, 2.7.1.56), no gene assigned.
- H2O + Cytidine → Cytosine + D-Ribose in the cytosol. Cytidine hydrolase (EC 3.2.2.3, 3.2.2.8), no gene assigned.
- ATP + D-Ribose → ADP + H+ + alpha-D-Ribose 5-phosphate in the cytosol. ribokinase (EC 2.7.1.15), no gene assigned.
- H+ + NADH + 2-Hydroxy-3-oxopropanoate ⇌ NAD+ + (R)-Glycerate in the cytosol. tartronate semialdehyde reductase (EC 1.1.1, 1.1.1.60), no gene assigned.